One subsystem of Nitrobacter_winogradskyi_Nb-255_SEED_model (chaplenf/microBiome-v3.4), a genome-scale metabolic model of Nitrobacter winogradskyi: 9 reactions and 7 genes.
The model file names no subsystems; reactions are grouped by the subsystem or pathway that their identifiers have in BiGG, VMH, KEGG or MetaCyc, so a group may be only a fragment of its pathway.

reaction | equation | compartment | EC | gene rule | PMID
glycine oxidase | Glycine → 3 H+ + Iminoglycine | cytosol | 1.4.3.19 | - | -
ATP:thiamin pyrophosphotransferase | ATP + Thiamin → AMP + TPP | cytosol | 2.7.6.2 | GAP_FILLING | -
Thiamin hydrolase | H2O + Thiamin ⇌ H+ + Toxopyrimidine + 4-Methyl-5--2-hydroxyethyl-thiazole | cytosol | 3.5.99.2 | peg.960 | -
ATP:4-amino-5-hydroxymethyl-2-methylpyrimidine 5-phosphotransferase | ATP + Toxopyrimidine → ADP + 4-Amino-5-phosphomethyl-2-methylpyrimidine | cytosol | 2.7.1.49 | peg.1784 | -
ATP:4-amino-2-methyl-5-phosphomethylpyrimidine phosphotransferase | ATP + 4-Amino-5-phosphomethyl-2-methylpyrimidine → ADP + 4-Amino-2-methyl-5-diphosphomethylpyrimidine | cytosol | 2.7.4.7 | peg.1784 | -
2-Methyl-4-amino-5-hydroxymethylpyrimidine-diphosphate:4-methyl-5- | H+ + 4-Methyl-5--2-phosphoethyl-thiazole + 4-Amino-2-methyl-5-diphosphomethylpyrimidine → PPi + Thiamine phosphate | cytosol | 2.5.1.3 | (peg.2366) or (peg.2818) | -
ATP:thiamin-phosphate phosphotransferase | ATP + Thiamine phosphate → ADP + TPP | cytosol | 2.7.4.16 | peg.1422 | -
ATP:4-methyl-5-(2-hydroxyethyl)-thiazole 2-phosphotransferase | ATP + 4-Methyl-5--2-hydroxyethyl-thiazole ⇌ ADP + 4-Methyl-5--2-phosphoethyl-thiazole | cytosol | 2.7.1.50 | - | - Closed in the default model.
1-Deoxy-D-xylulose-5-phosphate pyruvate-lyase (carboxylating) | Pyruvate + H+ + Glyceraldehyde3-phosphate → CO2 + 1-deoxy-D-xylulose5-phosphate | cytosol | 2.2.1.7 | peg.311 | -

Subsystem: Thiamine metabolism